Cardiolipin Biosynthesis CL(14:0/a-15:0/i-19:0/23:0) (SMP0202676)

Organism: Homo sapiens
Category: Metabolite Pathway / Metabolic

Description
Cardiolipin (CL) is an important component of the inner mitochondrial membrane where it constitutes about 20% of the total lipid composition. It is essential for the optimal function of numerous enzymes that are involved in mitochondrial energy metabolism (Wikipedia). Cardiolipin biosynthesis occurs mainly in the mitochondria, but there also exists an alternative synthesis route for CDP-diacylglycerol that takes place in the endoplasmic reticulum. This second route may supplement this pathway. All membrane-localized enzymes are coloured dark green in the image. First, dihydroxyacetone phosphate (or glycerone phosphate) from glycolysis is used by the cytosolic enzyme glycerol-3-phosphate dehydrogenase [NAD(+)] to synthesize sn-glycerol 3-phosphate. Second, the mitochondrial outer membrane enzyme glycerol-3-phosphate acyltransferase esterifies an acyl-group to the sn-1 position of sn-glycerol 3-phosphate to form 1-acyl-sn-glycerol 3-phosphate (lysophosphatidic acid or LPA). Third, the enzyme 1-acyl-sn-glycerol-3-phosphate acyltransferase converts LPA into phosphatidic acid (PA or 1,2-diacyl-sn-glycerol 3-phosphate) by esterifying an acyl-group to the sn-2 position of the glycerol backbone. PA is then transferred to the inner mitochondrial membrane to continue cardiolipin synthesis. Fourth, magnesium-dependent phosphatidate cytidylyltransferase catalyzes the conversion of PA into CDP-diacylglycerol. Fifth, CDP-diacylglycerol--glycerol-3-phosphate 3-phosphatidyltransferase synthesizes phosphatidylglycerophosphate (PGP). Sixth, phosphatidylglycerophosphatase and protein-tyrosine phosphatase dephosphorylates PGP to form phosphatidylglycerol (PG). Last, cardiolipin synthase catalyzes the synthesis of cardiolipin by transferring a phosphatidyl group from a second CDP-diacylglycerol to PG. It requires a divalent metal cation cofactor.

References
PMID 16678169, PMID 21173190, PMID 22409430, PMID 18238778, PMID 24549054, PMID 7772607, PMID 14702039, PMID 17974005